Gut microbiome atlas model msp_0184: Thiamine metabolism
Organism: Culturomica massiliensis (metagenomic species pangenome msp_0184)
13 reactions.
The model file names no subsystems; reactions are grouped by the subsystem or pathway that their identifiers have in BiGG, VMH, KEGG or MetaCyc, so a group may be only a fragment of its pathway.

1. 1-Deoxy-D-xylulose-5-phosphate pyruvate-lyase (carboxylating) (rxn03909), EC 2.2.1.7
   Pyruvate + H+ + Glyceraldehyde3-phosphate -> CO2 + 1-deoxy-D-xylulose5-phosphate  (cytosol)

2. L-cysteine:[ThiI] sulfurtransferase (rxn07292), EC 2.8.1.7
   L-Cysteine + C15811 <-> L-Alanine + C15812  (cytosol)

3. glycine oxidase (rxn07295), EC 1.4.3.19
   Glycine -> 3 H+ + Iminoglycine  (cytosol)

4. Thiamin diphosphate phosphohydrolase (rxn00436), EC 3.6.1.15
   H2O + TPP -> Phosphate + H+ + Thiamine phosphate  (cytosol)

5. ATP:thiamin-phosphate phosphotransferase (rxn00438), EC 2.7.4.16
   ATP + Thiamine phosphate <-> ADP + TPP  (cytosol)

6. ATP:thiamin pyrophosphotransferase (rxn00437), EC 2.7.4.15, 2.7.6.2
   ATP + TPP <-> ADP + Thiamin triphosphate  (cytosol)

7. thiamin phosphatase, extracellular (rxn01539), EC 3.1.3.-, 3.1.3.2
   H2O + Thiamine phosphate -> Phosphate + H+ + Thiamin  (cytosol)

8. ATP:thiamin pyrophosphotransferase (rxn00440), EC 2.7.6.2
   ATP + Thiamin -> AMP + TPP  (cytosol)

9. Thiamin hydrolase (rxn01537), EC 3.5.99.2
   H2O + Thiamin -> H+ + Toxopyrimidine + 4-Methyl-5--2-hydroxyethyl-thiazole  (cytosol)

10. ATP:4-amino-5-hydroxymethyl-2-methylpyrimidine 5-phosphotransferase (rxn02484), EC 2.7.1.49
   ATP + Toxopyrimidine -> ADP + 4-Amino-5-phosphomethyl-2-methylpyrimidine  (cytosol)

11. ATP:4-amino-2-methyl-5-phosphomethylpyrimidine phosphotransferase (rxn03108), EC 2.7.4.7
   ATP + 4-Amino-5-phosphomethyl-2-methylpyrimidine <-> ADP + 4-Amino-2-methyl-5-diphosphomethylpyrimidine  (cytosol)

12. 2-Methyl-4-amino-5-hydroxymethylpyrimidine-diphosphate:4-methyl-5- (rxn02305), EC 2.5.1.3
   H+ + 4-Methyl-5--2-phosphoethyl-thiazole + 4-Amino-2-methyl-5-diphosphomethylpyrimidine <-> PPi + Thiamine phosphate  (cytosol)

13. ATP:4-methyl-5-(2-hydroxyethyl)-thiazole 2-phosphotransferase (rxn03075), EC 2.7.1.50
   ATP + 4-Methyl-5--2-hydroxyethyl-thiazole -> ADP + 4-Methyl-5--2-phosphoethyl-thiazole  (cytosol)